Starch and sucrose metabolism in Gardnerella vaginalis
Subsystem of 2702.174 (emmamglass/bacterialvaginosis_interactions), a genome-scale metabolic model of Gardnerella vaginalis. It holds 9 reactions and 16 genes.
The model file names no subsystems; reactions are grouped by the subsystem or pathway that their identifiers have in BiGG, VMH, KEGG or MetaCyc, so a group may be only a fragment of its pathway.
Identifiers like gva:HMPREF0424_1299 are KEGG genes, often of other species, which seem to stand in for this genome's matching genes.

1. 1,4-alpha-D-Glucan:orthophosphate alpha-D-glucosyltransferase (rxn31426_c), EC 2.4.1.1
   Amylose + Glucose-1-phosphate <=> Starch + Phosphate  (cytosol)
   Genes: gva:HMPREF0424_1299 or thf:MA03_05655 or gvg:HMPREF0421_21227 or gva:HMPREF0424_0251 or gvh:HMPREF9231_0306 or gva:HMPREF0424_0023 or gva:HMPREF0424_1298 or gva:HMPREF0424_0610

2. beta-D-Glucose 1-phosphate 1,6-phosphomutase (rxn01967_c), EC 5.4.2.6
   beta-D-Glucose 1-phosphate <=> beta-D-Glucose 6-phosphate  (cytosol)
   Genes: osp:Odosp_1467 or ten:LPB136_00685

3. Maltose alpha-D-glucosylmutase (rxn15226_c), EC 5.4.99.16
   Maltose <=> TRHL  (cytosol)
   Genes: gva:HMPREF0424_1294

4. maltose glucohydrolase (rxn32595_c), EC 3.2.1.20
   H2O + Maltose <=> 2 ALPHA-D-GLUCOSE  (cytosol)
   Genes: gwc:GWCH70_0704

5. R06088 (rxn28256_c), EC 3.2.1.20, 3.2.1.26, 3.2.1.48
   H2O + Sucrose <=> FRUCTOSE + ALPHA-D-GLUCOSE  (cytosol)
   Genes: gwc:GWCH70_0704

6. Isomaltose 6-alpha-D-glucanohydrolase (rxn15233_c), EC 3.2.1.10
   Brachiose + H2O <=> beta-D-Glucose + ALPHA-D-GLUCOSE  (cytosol)
   Genes: gva:HMPREF0424_1332

7. Cellobiose Glucohydrolase (rxn33580_c), EC 3.2.1.21
   CELB + H2O <=> 2 beta-D-Glucose  (cytosol)
   Genes: now:GBF35_11770 or noa:BKM31_32915

8. Hexokinase (rxn38344_c), EC 2.7.1.1, 2.7.1.4
   ATP + FRUCTOSE <=> ADP + H+ + 6-O-phosphonato-beta-D-fructofuranose  (cytosol)
   Genes: gva:HMPREF0424_0462

9. D-Glucoside glucohydrolase (rxn06403_c), EC 3.2.1.21
   D-Glucoside + H2O <=> ROH + D-Glucose  (cytosol)
   Genes: now:GBF35_11770 or noa:BKM31_32915